Lactobacillus fermentum NB-22 (Tjmoutinho/Lactobacillus): Pantothenate and CoA biosynthesis
Organism: Limosilactobacillus fermentum
13 reactions and 8 genes.
The model file names no subsystems; reactions are grouped by the subsystem or pathway that their identifiers have in BiGG, VMH, KEGG or MetaCyc, so a group may be only a fragment of its pathway.

1. ATP:pantothenate 4'-phosphotransferase (rxn12510_c), EC 2.7.1.33
   ATP + PAN <-> ADP + H+ + 4-phosphopantothenate  (cytosol)
   Genes: 1408443_._3_._peg_._580 or 1408443_._3_._peg_._580

2. (R)-4'-Phosphopantothenate:L-cysteine ligase (rxn09177_c), EC 6.3.2.5
   CTP + L-Cysteine + 4-phosphopantothenate -> PPi + CMP + 2 H+ + (R)-4'-Phosphopantothenoyl-L-cysteine  (cytosol)
   Genes: 1408443_._3_._peg_._1753

3. ATP:pantothenate 4'-phosphotransferase (rxn03047_c), EC 2.7.1.33
   ATP + N-Pantothenoylcysteine <-> ADP + H+ + (R)-4'-Phosphopantothenoyl-L-cysteine  (cytosol)
   Genes: 1408443_._3_._peg_._580

4. N-[(R)-4'-Phosphopantothenoyl]-L-cysteine carboxy-lyase (rxn02341_c), EC 4.1.1.36
   H+ + (R)-4'-Phosphopantothenoyl-L-cysteine -> CO2 + Phosphopantetheine  (cytosol)
   Genes: 1408443_._3_._peg_._1753 and 1408443_._3_._peg_._1753

5. ATP:pantetheine-4'-phosphate adenylyltransferase (rxn02175_c), EC 2.7.7.3
   ATP + Phosphopantetheine <-> PPi + Dephospho-CoA  (cytosol)
   Genes: 1408443_._3_._peg_._1457

6. ATP:dephospho-CoA 3'-phosphotransferase (rxn00100_c), EC 2.7.1.24
   ATP + Dephospho-CoA -> ADP + CoA + H+  (cytosol)
   Genes: 1408443_._3_._peg_._1642

7. ATP:pantothenate 4'-phosphotransferase (rxn02128_c), EC 2.7.1.33, 2.7.1.34
   ATP + Pantetheine <-> ADP + H+ + Phosphopantetheine  (cytosol)
   Genes: 1408443_._3_._peg_._580

8. (R)-4'-Phosphopantothenate:L-cysteine ligase (rxn12512_c), EC 6.3.2.5, 6.3.2.51
   ATP + L-Cysteine + 4-phosphopantothenate -> PPi + AMP + 2 H+ + (R)-4'-Phosphopantothenoyl-L-cysteine  (cytosol)
   Genes: 1408443_._3_._peg_._1753

9. (R)-Pantoate:NADP+ 2-oxidoreductase (rxn01790_c), EC 1.1.1.169
   NADP + Pantoate <-> NADPH + H+ + 2-Dehydropantoate  (cytosol)
   Genes: (1408443_._3_._peg_._1818 or 1408443_._3_._peg_._381) or (1408443_._3_._peg_._1818 or 1408443_._3_._peg_._381)

10. 5,10-Methylenetetrahydrofolate:3-methyl-2-oxobutanoate hydroxymethyltransferase (rxn00912_c), EC 2.1.2.11
   H2O + 3-Methyl-2-oxobutanoate + 5-10-Methylenetetrahydrofolate <-> Tetrahydrofolate + 2-Dehydropantoate  (cytosol)
   Genes: 1408443_._3_._peg_._1138

11. CoA:apo-[acyl-carrier-protein] pantetheinephosphotransferase (rxn06023_c), EC 2.7.8.-, 2.7.8.7
   CoA + apo-ACP -> Adenosine 3-5-bisphosphate + ACP  (cytosol)

12. 2,3-Dihydroxy-3-methylbutanoate:NADP+ oxidoreductase (isomerizing) (rxn02186_c), EC 1.1.1.86
   NADPH + H+ + ALCTT -> NADP + 2,3-Dihydroxy-isovalerate  (cytosol)

13. 2,3-Dihydroxy-3-methylbutanoate hydro-lyase (rxn00898_c), EC 4.2.1.9
   2,3-Dihydroxy-isovalerate -> H2O + 3-Methyl-2-oxobutanoate  (cytosol)
   Genes: 1408443_._3_._peg_._1218

Genes: 1408443_._3_._peg_._1753, 1408443_._3_._peg_._1218, 1408443_._3_._peg_._1642, 1408443_._3_._peg_._1457, 1408443_._3_._peg_._580, 1408443_._3_._peg_._1818, 1408443_._3_._peg_._381, 1408443_._3_._peg_._1138